Microbial metabolism in diverse environments - Planctomyces sp. SH-PL62 (part 2 of 2)
KEGG pathway plh01120
Organism: Planctomyces sp. SH-PL62 (Prokaryotes > Bacteria > Planctomycetota > Planctomyces)
Genes are placed on KEGG's reference pathway by orthology. The organism may not use every step.

Further reactions:
- Glycolate <=> Glyoxylate. Glycolate + NAD+ <=> Glyoxylate + NADH + H+ (R00717, EC 1.1.1.29). Catalysed by glycerate dehydrogenase: hprA_2.
- Pyruvate <=> Phosphoenolpyruvate. ATP + Pyruvate <=> ADP + Phosphoenolpyruvate (R00200, EC 2.7.1.40). Catalysed by pyruvate kinase: pyk (VT85_00650).
- Pyruvate <=> Acetyl-CoA. Pyruvate + CoA + NAD+ <=> Acetyl-CoA + CO2 + NADH + H+ (R00209, EC 1.2.1.104). Catalysed by pyruvate dehydrogenase E1 component subunit alpha: acoA (VT85_21005); pyruvate dehydrogenase E1 component subunit beta: bfmBAB (VT85_21000); dihydrolipoyl dehydrogenase: lpd (VT85_09335), lpd3 (VT85_20990); pyruvate dehydrogenase E2 component (dihydrolipoyllysine-residue acetyltransferase): pdhC (VT85_20995).
- Succinate semialdehyde <=> Succinate. Succinate semialdehyde + NAD+ + H2O <=> Succinate + NADH + H+ (R00713, EC 1.2.1.16). Catalysed by succinate-semialdehyde dehydrogenase / glutarate-semialdehyde dehydrogenase: davD.
- Succinate semialdehyde <=> Succinate. Succinate semialdehyde + NADP+ + H2O <=> Succinate + NADPH + H+ (R00714, EC 1.2.1.16, 1.2.1.79). Catalysed by succinate-semialdehyde dehydrogenase / glutarate-semialdehyde dehydrogenase: davD.
- L-Glutamate <=> L-Glutamine. 2 L-Glutamate + NADP+ <=> L-Glutamine + 2-Oxoglutarate + NADPH + H+ (R00114, EC 1.4.1.13). Catalysed by glutamate synthase (NADPH) large chain: gltB_2; glutamate synthase (NADPH) small chain: gltD, gltB_3.
- L-Glutamate <=> 2-Oxoglutarate. L-Glutamate + NAD+ + H2O <=> 2-Oxoglutarate + Ammonia + NADH + H+ (R00243, EC 1.4.1.3). Catalysed by glutamate dehydrogenase (NAD(P)+): gdhA_1.
- 2-Oxoglutarate <=> Succinyl-CoA. 2-Oxoglutarate + CoA + NAD+ <=> Succinyl-CoA + CO2 + NADH + H+ (R08549, EC 1.2.1.105). Catalysed by 2-oxoglutarate dehydrogenase E1 component: kgd (VT85_09325); dihydrolipoyl dehydrogenase: lpd, lpd3; 2-oxoglutarate dehydrogenase E2 component (dihydrolipoamide succinyltransferase): sucB (VT85_09330).
- 4-Aminobutanoate <=> Succinate semialdehyde. 4-Aminobutanoate + 2-Oxoglutarate <=> Succinate semialdehyde + L-Glutamate (R01648, EC 2.6.1.19). Catalysed by 4-aminobutyrate aminotransferase: davT (VT85_18240).
- L-Glutamate <=> L-Glutamyl-tRNA(Glu). tRNA(Glu) + L-Glutamate + ATP <=> L-Glutamyl-tRNA(Glu) + Diphosphate + AMP (R05578, EC 6.1.1.17, 6.1.1.24). Catalysed by glutamyl-tRNA synthetase: gltX2 (VT85_05580), gltX (VT85_10880).
- L-Glutamyl-tRNA(Glu) <=> (S)-4-Amino-5-oxopentanoate. L-Glutamyl-tRNA(Glu) + NADPH + H+ <=> (S)-4-Amino-5-oxopentanoate + tRNA(Glu) + NADP+ (R04109, EC 1.2.1.70). Catalysed by glutamyl-tRNA reductase: hemA (VT85_00370).
- (S)-4-Amino-5-oxopentanoate <=> 5-Aminolevulinate. 5-Aminolevulinate <=> (S)-4-Amino-5-oxopentanoate (R02272, EC 5.4.3.8). Catalysed by glutamate-1-semialdehyde 2,1-aminomutase: hemL1 (VT85_16575), hemL (VT85_24280).
- 5-Aminolevulinate <=> Porphobilinogen. 2 5-Aminolevulinate <=> Porphobilinogen + 2 H2O (R00036, EC 4.2.1.24). Catalysed by porphobilinogen synthase: hemB (VT85_24275).
- Porphobilinogen <=> Hydroxymethylbilane. 4 Porphobilinogen + H2O <=> Hydroxymethylbilane + 4 Ammonia (R00084, EC 2.5.1.61). Catalysed by hydroxymethylbilane synthase: hemC (VT85_10845).
- Hydroxymethylbilane <=> Uroporphyrinogen III. Hydroxymethylbilane <=> Uroporphyrinogen III + H2O (R03165, EC 4.2.1.75). Catalysed by uroporphyrinogen-III synthase: VT85_04485; uroporphyrinogen III methyltransferase / synthase: nasF (VT85_13510).
- Uroporphyrinogen III <=> Precorrin 2. 2 S-Adenosyl-L-methionine + Uroporphyrinogen III <=> 2 S-Adenosyl-L-homocysteine + Precorrin 2 (R03194, EC 2.1.1.107). Catalysed by uroporphyrinogen III methyltransferase / synthase: nasF.
- Isocitrate <=> 2-Oxoglutarate. Isocitrate + NAD+ <=> 2-Oxoglutarate + CO2 + NADH + H+ (R00709, EC 1.1.1.41). Catalysed by isocitrate dehydrogenase (NAD+): hicd (VT85_11360).
- 3-Phospho-D-glycerate <=> 3-Phosphonooxypyruvate. 3-Phospho-D-glycerate + NAD+ <=> 3-Phosphonooxypyruvate + NADH + H+ (R01513, EC 1.1.1.95). Catalysed by D-3-phosphoglycerate dehydrogenase / 2-oxoglutarate reductase: serA_1 (VT85_06310), serA_2 (VT85_12510).
- D-Fructose 6-phosphate <=> D-Fructose 1,6-bisphosphate. Diphosphate + D-Fructose 6-phosphate <=> Orthophosphate + D-Fructose 1,6-bisphosphate (R00764, EC 2.7.1.90). Catalysed by ATP-dependent phosphofructokinase / diphosphate-dependent phosphofructokinase: pfp_1, pfkA1_1, pfkA1_2.
- D-Ribose 5-phosphate <=> 5-Phospho-alpha-D-ribose 1-diphosphate. ATP + D-Ribose 5-phosphate <=> AMP + 5-Phospho-alpha-D-ribose 1-diphosphate (R01049, EC 2.7.6.1). Catalysed by ribose-phosphate pyrophosphokinase: prs (VT85_06055).
- D-Lysine <=> 6-Amino-2-oxohexanoate. D-Lysine + 2-Oxo acid <=> 6-Amino-2-oxohexanoate + D-Amino acid (R02851, EC 2.6.1.21). Catalysed by D-alanine transaminase: dat (VT85_16795).
- L-Serine <=> O-Acetyl-L-serine. L-Serine + Acetyl-CoA <=> O-Acetyl-L-serine + CoA (R00586, EC 2.3.1.30). Catalysed by serine O-acetyltransferase: cysE (VT85_21575).
- Hydrogen sulfide + O-Acetyl-L-serine <=> Acetate + L-Cysteine. O-Acetyl-L-serine + Hydrogen sulfide <=> L-Cysteine + Acetate (R00897, EC 2.5.1.47). Catalysed by cysteine synthase: cysK (VT85_00760), cysK1 (VT85_07750).
- L-Serine <=> 5,10-Methylenetetrahydromethanopterin. L-Serine + 5,6,7,8-Tetrahydromethanopterin <=> 5,10-Methylenetetrahydromethanopterin + Glycine + H2O (R09099, EC 2.1.2.1). Catalysed by glycine hydroxymethyltransferase: glyA.
- 5,10-Methylenetetrahydromethanopterin <=> 5,10-Methenyltetrahydromethanopterin. 5,10-Methylenetetrahydromethanopterin + NADP+ <=> 5,10-Methenyltetrahydromethanopterin + NADPH (R08059, EC 1.5.1.-). Catalysed by methylenetetrahydrofolate/methylenetetrahydromethanopterin dehydrogenase (NADP+): mtdA.
- 2-Phospho-D-glycerate <=> 3-Phospho-D-glycerate (R01518, EC 5.4.2.11, 5.4.2.12). Catalysed by 2,3-bisphosphoglycerate-dependent phosphoglycerate mutase: gpmA (VT85_25980); 2,3-bisphosphoglycerate-dependent phosphoglycerate mutase: pspA_1 (VT85_15150); 2,3-bisphosphoglycerate-independent phosphoglycerate mutase: VT85_13820.
- alpha-D-Glucose 6-phosphate <=> beta-D-Fructose 6-phosphate (R02740, EC 5.3.1.9). Catalysed by glucose-6-phosphate isomerase: pgi.
- 4-Hydroxybenzoate <=> Phenol. 4-Hydroxybenzoate <=> Phenol + CO2 (R01238, EC 4.1.1.61). Catalysed by flavin prenyltransferase: ubiX (VT85_04470).
- 3,4-Dihydroxybenzoate <=> 3-Carboxy-cis,cis-muconate. 3,4-Dihydroxybenzoate + Oxygen <=> 3-Carboxy-cis,cis-muconate (R01631, EC 1.13.11.3). Catalysed by protocatechuate 3,4-dioxygenase, beta subunit: pcaH (VT85_11875).
- Formate <=> CO2. Formate + NAD+ <=> H+ + CO2 + NADH (R00519, EC 1.17.1.9). Catalysed by formate dehydrogenase iron-sulfur subunit: dmsB (VT85_13280).
- Formylmethanofuran <=> Formate. Formylmethanofuran + H2O <=> Formate + Methanofuran (R08060, EC 1.2.7.12). Catalysed by formylmethanofuran dehydrogenase subunit A: fhcA; formylmethanofuran dehydrogenase subunit B: VT85_05440; formylmethanofuran dehydrogenase subunit C: fhcC.
- Formaldehyde <=> 5,10-Methylenetetrahydromethanopterin. 5,6,7,8-Tetrahydromethanopterin + Formaldehyde <=> 5,10-Methylenetetrahydromethanopterin + H2O (R08058, EC 4.2.1.147). Catalysed by 5,6,7,8-tetrahydromethanopterin hydro-lyase: fae_1 (VT85_01025), fae_2 (VT85_19960).
- 2-Dehydro-3-deoxy-D-gluconate <=> (4S)-4,6-Dihydroxy-2,5-dioxohexanoate. 2-Dehydro-3-deoxy-D-gluconate + NAD+ <=> (4S)-4,6-Dihydroxy-2,5-dioxohexanoate + NADH + H+ (R01542, EC 1.1.1.127). Catalysed by 2-dehydro-3-deoxy-D-gluconate 5-dehydrogenase: kduD (VT85_21665).
- L-Aspartate 4-semialdehyde <=> (2S,4S)-4-Hydroxy-2,3,4,5-tetrahydrodipicolinate. L-Aspartate 4-semialdehyde + Pyruvate <=> (2S,4S)-4-Hydroxy-2,3,4,5-tetrahydrodipicolinate + H2O (R10147, EC 4.3.3.7). Catalysed by 4-hydroxy-tetrahydrodipicolinate synthase: dapA_2 (VT85_20135).
- (2S,3S)-2-Acetamido-3-hydroxy-4-aminobutyrate <=> 4-Amino-L-allothreonine. (2S,3S)-2-Acetamido-3-hydroxy-4-aminobutyrate + H2O <=> 4-Amino-L-allothreonine + Acetate (R13639, EC 3.5.1.125). Catalysed by N2-acetyl-L-2,4-diaminobutanoate deacetylase: VT85_21860.
- Xanthine <=> Urate. Xanthine + NAD+ + H2O <=> Urate + NADH + H+ (R02103, EC 1.17.1.4). Catalysed by xanthine dehydrogenase YagS FAD-binding subunit: hcrB (VT85_15290); xanthine dehydrogenase YagT iron-sulfur-binding subunit: cutS (VT85_15280).
- Urea <=> HCO3- + Ammonia. Urea + 2 H2O <=> HCO3- + 2 Ammonia (R13420, EC 3.5.1.5). Catalysed by urease subunit alpha: ureC_1 (VT85_12635), ureC_2 (VT85_21715); urease subunit beta: ureB_1 (VT85_12640), ureB_2 (VT85_21720); urease subunit gamma: ureA (VT85_12645), ureA2 (VT85_21725).
- Ammonia <=> L-Glutamine. ATP + L-Glutamate + Ammonia <=> ADP + Orthophosphate + L-Glutamine (R00253, EC 6.3.1.2). Catalysed by glutamine synthetase: glnA_1 (VT85_13800), glnA_2 (VT85_14730).
- 3'-Phosphoadenylyl sulfate <=> Adenylyl sulfate. 3'-Phosphoadenylyl sulfate + H2O <=> Adenylyl sulfate + Orthophosphate (R00508, EC 3.1.3.7). Catalysed by bifunctional oligoribonuclease and PAP phosphatase NrnA: nrnA (VT85_04840).
- Sulfite <=> Sulfate. Sulfite + Oxygen + H2O <=> Sulfate + Hydrogen peroxide (R00533, EC 1.8.3.1). Catalysed by sulfite oxidase: VT85_12300.
- Hydrogen sulfide <=> Polysulfide. n Hydrogen sulfide + n Quinone <=> Polysulfide + n Hydroquinone (R10152, EC 1.8.5.4). Catalysed by sulfide:quinone oxidoreductase: fccB (VT85_22460).
- Thiosulfate <=> Sulfite. Thiosulfate + Cyanide ion <=> Sulfite + Thiocyanate (R01931, EC 2.8.1.1). Catalysed by thiosulfate/3-mercaptopyruvate sulfurtransferase: rhdA (VT85_05285), VT85_08750, sseA (VT85_14165).
- D-Glucose 1-phosphate <=> UDP-glucose. UTP + D-Glucose 1-phosphate <=> Diphosphate + UDP-glucose (R00289, EC 2.7.7.9). Catalysed by UTP--glucose-1-phosphate uridylyltransferase: gtaB (VT85_06140).
- UDP-glucose <=> UDP-glucuronate. UDP-glucose + H2O + 2 NAD+ <=> UDP-glucuronate + 2 NADH + 2 H+ (R00286, EC 1.1.1.22). Catalysed by UDPglucose 6-dehydrogenase: tuaD (VT85_00300).
- (R)-Lactate <=> Pyruvate. (R)-Lactate + NAD+ <=> Pyruvate + NADH + H+ (R00704, EC 1.1.1.28). Catalysed by D-lactate dehydrogenase: ldhA (VT85_04015).
- D-Fructose 1-phosphate <=> Glycerone phosphate. D-Fructose 1-phosphate <=> Glycerone phosphate + D-Glyceraldehyde (R02568, EC 4.1.2.13). Catalysed by fructose-bisphosphate aldolase, class I: fbaB.
- D-Glucose 1-phosphate <=> alpha-D-Glucose. D-Glucose 1-phosphate + H2O <=> alpha-D-Glucose + Orthophosphate (R00947, EC 3.1.3.10). Catalysed by glucose-1-phosphatase: yihX (VT85_18420).
- alpha-D-Glucose <=> beta-D-Glucose (R01602, EC 5.1.3.3). Catalysed by aldose 1-epimerase: mro (VT85_06555), galM (VT85_24555).
- D-Glucono-1,5-lactone <=> D-Gluconic acid. D-Glucono-1,5-lactone + H2O <=> D-Gluconic acid (R01519, EC 3.1.1.17). Catalysed by gluconolactonase: gnl_1 (VT85_14620), gnl_2 (VT85_19970), gnl_3 (VT85_23330).
- beta-D-Glucose <=> beta-D-Glucose 6-phosphate. ATP + beta-D-Glucose <=> ADP + beta-D-Glucose 6-phosphate (R01600, EC 2.7.1.2). Catalysed by glucokinase: glcK_1 (VT85_06855), glcK_2 (VT85_12290), glcK_3 (VT85_18300).
- alpha-D-Glucose <=> alpha-D-Glucose 6-phosphate. ATP + alpha-D-Glucose <=> ADP + alpha-D-Glucose 6-phosphate (R01786, EC 2.7.1.2). Catalysed by glucokinase: glcK_1, glcK_2, glcK_3.
- D-Glucose 1-phosphate <=> alpha-D-Glucose 6-phosphate (R00959, EC 5.4.2.2). Catalysed by phosphoglucomutase: pgcA (VT85_16070).
- myo-Inositol <=> 2,4,6/3,5-Pentahydroxycyclohexanone. myo-Inositol + NAD+ <=> 2,4,6/3,5-Pentahydroxycyclohexanone + NADH + H+ (R01183, EC 1.1.1.18). Catalysed by myo-inositol 2-dehydrogenase / D-chiro-inositol 1-dehydrogenase: iolG_13 (VT85_15860), idhA (VT85_20245).
- 2,4,6/3,5-Pentahydroxycyclohexanone <=> 3D-3,5/4-Trihydroxycyclohexane-1,2-dione. 2,4,6/3,5-Pentahydroxycyclohexanone <=> 3D-3,5/4-Trihydroxycyclohexane-1,2-dione + H2O (R02782, EC 4.2.1.44). Catalysed by inosose dehydratase: iolE_2 (VT85_04990).
- Benzoyl phosphate <=> Benzoate. Benzoyl phosphate + H2O <=> Benzoate + Orthophosphate (R01421, EC 3.6.1.7). Catalysed by acylphosphatase: acyP (VT85_06100).
- D-Glucuronate <=> D-Fructuronate (R01482, EC 5.3.1.12). Catalysed by glucuronate isomerase: uxaC.
- Pyridoxamine <=> Pyridoxal. Pyridoxamine + H2O + Oxygen <=> Pyridoxal + Ammonia + Hydrogen peroxide (R01710, EC 1.4.3.5). Catalysed by pyridoxamine 5'-phosphate oxidase: pdxH_1 (VT85_07190), pdxH_2 (VT85_17820).
- Pyridoxine <=> Pyridoxal. Pyridoxine + Oxygen <=> Pyridoxal + Hydrogen peroxide (R01711, EC 1.4.3.5). Catalysed by pyridoxamine 5'-phosphate oxidase: pdxH_1, pdxH_2.
- O-Phospho-L-homoserine <=> L-Threonine. O-Phospho-L-homoserine + H2O <=> L-Threonine + Orthophosphate (R01466, EC 4.2.3.1). Catalysed by threonine synthase: thrC_1 (VT85_14770), thrC_2 (VT85_19780).
- L-Threonine <=> Glycine. L-Threonine <=> Glycine + Acetaldehyde (R00751, EC 4.1.2.48). Catalysed by threonine aldolase: ltaA (VT85_20320).
- L-Homoserine <=> L-Aspartate 4-semialdehyde. L-Homoserine + NAD+ <=> L-Aspartate 4-semialdehyde + NADH + H+ (R01773, EC 1.1.1.3). Catalysed by homoserine dehydrogenase: hom (VT85_13825).
- L-Homoserine <=> L-Aspartate 4-semialdehyde. L-Homoserine + NADP+ <=> L-Aspartate 4-semialdehyde + NADPH + H+ (R01775, EC 1.1.1.3). Catalysed by homoserine dehydrogenase: hom.
- L-Homoserine <=> O-Succinyl-L-homoserine. Succinyl-CoA + L-Homoserine <=> CoA + O-Succinyl-L-homoserine (R01777, EC 2.3.1.46). Catalysed by homoserine O-acetyltransferase/O-succinyltransferase: metX (VT85_10545).
- L-Rhamnose <=> L-Rhamnulose (R02437, EC 5.3.1.14). Catalysed by L-rhamnose isomerase: rhaA (VT85_24820).
- L-Rhamnulose <=> L-Rhamnulose 1-phosphate. ATP + L-Rhamnulose <=> ADP + L-Rhamnulose 1-phosphate (R03014, EC 2.7.1.5). Catalysed by rhamnulokinase: rhaB (VT85_25455).
- (S)-Lactate <=> Pyruvate. (S)-Lactate + NAD+ <=> Pyruvate + NADH + H+ (R00703, EC 1.1.1.27). Catalysed by L-lactate dehydrogenase: ldh (VT85_11380).
- epsilon-Caprolactone <=> 6-Hydroxyhexanoic acid. epsilon-Caprolactone + H2O <=> 6-Hydroxyhexanoic acid (R03751, EC 3.1.1.17). Catalysed by gluconolactonase: gnl_1, gnl_2, gnl_3.
- N-Succinyl-LL-2,6-diaminoheptanedioate <=> LL-2,6-Diaminoheptanedioate. N-Succinyl-LL-2,6-diaminoheptanedioate + H2O <=> Succinate + LL-2,6-Diaminoheptanedioate (R02734, EC 3.5.1.18). Catalysed by succinyl-diaminopimelate desuccinylase: argE (VT85_18715).
- LL-2,6-Diaminoheptanedioate <=> meso-2,6-Diaminoheptanedioate (R02735, EC 5.1.1.7). Catalysed by diaminopimelate epimerase: dapF (VT85_06435).
- meso-2,6-Diaminoheptanedioate <=> L-Lysine. meso-2,6-Diaminoheptanedioate <=> L-Lysine + CO2 (R00451, EC 4.1.1.20). Catalysed by diaminopimelate decarboxylase: lysA (VT85_00400).
- L-Fucose <=> L-Fuculose (R03163, EC 5.3.1.25, 5.3.1.3). Catalysed by L-fucose/D-arabinose isomerase: fucI (VT85_19500).
- L-Fuculose 1-phosphate <=> (S)-Lactaldehyde + Glycerone phosphate. L-Fuculose 1-phosphate <=> Glycerone phosphate + (S)-Lactaldehyde (R02262, EC 4.1.2.17). Catalysed by L-fuculose-phosphate aldolase: mtnB (VT85_11385).
- 2,3,4,5-Tetrahydrodipicolinate <=> (2S,4S)-4-Hydroxy-2,3,4,5-tetrahydrodipicolinate. 2,3,4,5-Tetrahydrodipicolinate + NAD+ + H2O <=> (2S,4S)-4-Hydroxy-2,3,4,5-tetrahydrodipicolinate + NADH + H+ (R04198, EC 1.17.1.8). Catalysed by 4-hydroxy-tetrahydrodipicolinate reductase: dapB (VT85_14765).
- 2,3,4,5-Tetrahydrodipicolinate <=> (2S,4S)-4-Hydroxy-2,3,4,5-tetrahydrodipicolinate. 2,3,4,5-Tetrahydrodipicolinate + NADP+ + H2O <=> (2S,4S)-4-Hydroxy-2,3,4,5-tetrahydrodipicolinate + NADPH + H+ (R04199, EC 1.17.1.8). Catalysed by 4-hydroxy-tetrahydrodipicolinate reductase: dapB.
- Protoanemonin <=> cis-Acetylacrylate. Protoanemonin + H2O <=> cis-Acetylacrylate (R05510, EC 3.1.1.45). Catalysed by carboxymethylenebutenolidase: clcD_1 (VT85_01555), clcD_2 (VT85_15135).
- N-Succinyl-LL-2,6-diaminoheptanedioate <=> N-Succinyl-2-L-amino-6-oxoheptanedioate. N-Succinyl-LL-2,6-diaminoheptanedioate + 2-Oxoglutarate <=> N-Succinyl-2-L-amino-6-oxoheptanedioate + L-Glutamate (R04475, EC 2.6.1.17). Catalysed by acetylornithine/N-succinyldiaminopimelate aminotransferase: argD (VT85_20275).
- cis-4-Carboxymethylenebut-2-en-4-olide <=> 2-Maleylacetate. cis-4-Carboxymethylenebut-2-en-4-olide + H2O <=> 2-Maleylacetate (R03893, EC 3.1.1.45). Catalysed by carboxymethylenebutenolidase: clcD_1, clcD_2.
- Chloroacetaldehyde <=> Chloroacetic acid. Chloroacetaldehyde + NAD+ + H2O <=> Chloroacetic acid + NADH + H+ (R05286, EC 1.2.1.3). Catalysed by aldehyde dehydrogenase (NAD+): gbsA.
- trans-3-Chloroallyl aldehyde <=> trans-3-Chloroacrylic acid. trans-3-Chloroallyl aldehyde + H2O <=> trans-3-Chloroacrylic acid + 2 H+ (R05237, EC 1.2.1.3). Catalysed by aldehyde dehydrogenase (NAD+): gbsA.
- cis-3-Chloroallyl aldehyde <=> cis-3-Chloroacrylic acid. cis-3-Chloroallyl aldehyde + H2O <=> cis-3-Chloroacrylic acid + 2 H+ (R05238, EC 1.2.1.3). Catalysed by aldehyde dehydrogenase (NAD+): gbsA.
- Phenylpropanoate <=> cis-3-(Carboxy-ethyl)-3,5-cyclo-hexadiene-1,2-diol. Phenylpropanoate + Oxygen + NADH + H+ <=> cis-3-(Carboxy-ethyl)-3,5-cyclo-hexadiene-1,2-diol + NAD+ (R06782, EC 1.14.12.19). Catalysed by 3-phenylpropionate/trans-cinnamate dioxygenase ferredoxin component: nagAb.
- Lactoyl-CoA <=> (S)-Lactate. Lactoyl-CoA + Acetate <=> (S)-Lactate + Acetyl-CoA (R05508, EC 2.8.3.1). Catalysed by propionate CoA-transferase: ydiF (VT85_26465).
- cis-2-Chloro-4-carboxymethylenebut-2-en-1,4-olide <=> 2-Chloromaleylacetate. cis-2-Chloro-4-carboxymethylenebut-2-en-1,4-olide + H2O <=> 2-Chloromaleylacetate (R05511, EC 3.1.1.45). Catalysed by carboxymethylenebutenolidase: clcD_1, clcD_2.
- trans-4-Carboxymethylenebut-2-en-4-olide <=> 2-Maleylacetate. trans-4-Carboxymethylenebut-2-en-4-olide + H2O <=> 2-Maleylacetate (R06838, EC 3.1.1.45). Catalysed by carboxymethylenebutenolidase: clcD_1, clcD_2.
- 2,5-Dichloro-carboxymethylenebut-2-en-4-olide <=> 2,5-Dichloro-4-oxohex-2-enedioate. 2,5-Dichloro-carboxymethylenebut-2-en-4-olide + H2O <=> 2,5-Dichloro-4-oxohex-2-enedioate (R06835, EC 3.1.1.45). Catalysed by carboxymethylenebutenolidase: clcD_1, clcD_2.
- Phenylacetonitrile <=> Phenylacetic acid. Phenylacetonitrile + 2 H2O <=> Phenylacetic acid + Ammonia (R07855, EC 3.5.5.1). Catalysed by nitrilase: nitA (VT85_22105).
- Benzonitrile <=> Benzoate. Benzonitrile + 2 H2O <=> Benzoate + Ammonia (R05591, EC 3.5.5.1). Catalysed by nitrilase: nitA.
- 5-Fluoromuconolactone <=> 2-Maleylacetate. 5-Fluoromuconolactone + H2O <=> 2-Maleylacetate + Hydrofluoric acid (R08120, EC 3.1.1.45). Catalysed by carboxymethylenebutenolidase: clcD_1, clcD_2.
- 4-Fluoromuconolactone <=> 2-Maleylacetate. 4-Fluoromuconolactone + H2O <=> 2-Maleylacetate + Hydrofluoric acid (R08121, EC 3.1.1.45). Catalysed by carboxymethylenebutenolidase: clcD_1, clcD_2.
- 2,3,5-Trichlorodienelactone <=> 2,3,5-Trichloromaleylacetate. 2,3,5-Trichlorodienelactone + H2O <=> 2,3,5-Trichloromaleylacetate (R09136, EC 3.1.1.45). Catalysed by carboxymethylenebutenolidase: clcD_1, clcD_2.
- 3-Chloro-2-methyldienelactone <=> 3-Chloro-2-methylmaleylacetate. 3-Chloro-2-methyldienelactone + H2O <=> 3-Chloro-2-methylmaleylacetate (R09220, EC 3.1.1.45). Catalysed by carboxymethylenebutenolidase: clcD_1, clcD_2.
- 2-Chloro-5-methyl-cis-dienelactone <=> 2-Chloro-5-methylmaleylacetate. 2-Chloro-5-methyl-cis-dienelactone + H2O <=> 2-Chloro-5-methylmaleylacetate (R09222, EC 3.1.1.45). Catalysed by carboxymethylenebutenolidase: clcD_1, clcD_2.
- 1D-chiro-Inositol <=> 1-Keto-D-chiro-inositol. 1D-chiro-Inositol + NAD+ <=> 1-Keto-D-chiro-inositol + NADH + H+ (R09951, EC 1.1.1.369). Catalysed by myo-inositol 2-dehydrogenase / D-chiro-inositol 1-dehydrogenase: iolG_13, idhA.
- 1-Keto-D-chiro-inositol <=> 2,4,6/3,5-Pentahydroxycyclohexanone (R09952, EC 5.3.99.11). Catalysed by 2-keto-myo-inositol isomerase: iolI_1 (VT85_09750).

Other genes on the map:
- fucU (VT85_04080): L-fucose mutarotase [K02431; EC 5.1.3.29]
- tdh (VT85_00350): L-threonine 3-dehydrogenase [K22969; EC 1.1.1.47]

Modules complete in this genome:
- Pentose phosphate pathway (Pentose phosphate cycle) (M00004)
- Pentose phosphate pathway, oxidative phase, glucose-6P => ribulose-5P (M00006)
- Pentose phosphate pathway, non-oxidative phase, fructose-6P => ribose-5P (M00007)
- Assimilatory sulfate reduction, sulfate => H2S (M00176)
- Phosphate acetyltransferase-acetate kinase pathway, acetyl-CoA => acetate (M00579)
